Cardiolipin Biosynthesis CL(22:5(4Z,7Z,10Z,13Z,16Z)/20:2(11Z,14Z)/20:5(5Z,8Z,11Z,14Z,17Z)/14:0) (SMP0330519)

Organism: Mus musculus
Category: Metabolite Pathway / Metabolic

Summary:
Cardiolipin (CL) is an important component of the inner mitochondrial membrane where it constitutes about 20% of the total lipid composition. It is essential for the optimal function of numerous enzymes that are involved in mitochondrial energy metabolism (Wikipedia). Cardiolipin biosynthesis occurs mainly in the mitochondria, but there also exists an alternative synthesis route for CDP-diacylglycerol that takes place in the endoplasmic reticulum. This second route may supplement this pathway. All membrane-localized enzymes are coloured dark green in the image. First, dihydroxyacetone phosphate (or glycerone phosphate) from glycolysis is used by the cytosolic enzyme glycerol-3-phosphate dehydrogenase [NAD(+)] to synthesize sn-glycerol 3-phosphate. Second, the mitochondrial outer membrane enzyme glycerol-3-phosphate acyltransferase esterifies an acyl-group to the sn-1 position of sn-glycerol 3-phosphate to form 1-acyl-sn-glycerol 3-phosphate (lysophosphatidic acid or LPA). Third, the enzyme 1-acyl-sn-glycerol-3-phosphate acyltransferase converts LPA into phosphatidic acid (PA or 1,2-diacyl-sn-glycerol 3-phosphate) by esterifying an acyl-group to the sn-2 position of the glycerol backbone. PA is then transferred to the inner mitochondrial membrane to continue cardiolipin synthesis. Fourth, magnesium-dependent phosphatidate cytidylyltransferase catalyzes the conversion of PA into CDP-diacylglycerol. Fifth, CDP-diacylglycerol--glycerol-3-phosphate 3-phosphatidyltransferase synthesizes phosphatidylglycerophosphate (PGP). Sixth, phosphatidylglycerophosphatase and protein-tyrosine phosphatase dephosphorylates PGP to form phosphatidylglycerol (PG). Last, cardiolipin synthase catalyzes the synthesis of cardiolipin by transferring a phosphatidyl group from a second CDP-diacylglycerol to PG. It requires a divalent metal cation cofactor.

Proteins:
Glycerol-3-phosphate dehydrogenase [NAD(+)], cytoplasmic (Gpd1, P13707); Glycerol-3-phosphate dehydrogenase [NAD(+)], cytoplasmic (Gpd1, Q5DTS5); 1-Acyl-sn-glycerol-3-phosphate acyltransferase epsilon (Agpat5, Q9D1E8); 1-acyl-sn-glycerol-3-phosphate acyltransferase epsilon (Agpat5, Q8CGN6); Phosphatidate cytidylyltransferase 2 (Cds2, Q99L43); Phosphatidate cytidylyltransferase 2 (Cds2, Q6NSU1); CDP-diacylglycerol--glycerol-3-phosphate 3-phosphatidyltransferase, mitochondrial (Pgs1, Q8BHF7); CDP-diacylglycerol--glycerol-3-phosphate 3-phosphatidyltransferase, mitochondrial (Pgs1, Q8R4R7); Phosphatidylglycerophosphatase and protein-tyrosine phosphatase 1 (Ptpmt1, Q66GT5); Phosphatidylglycerophosphatase and protein-tyrosine phosphatase 1 (Ptpmt1, Q9D622); Glycerol-3-phosphate acyltransferase; Cardiolipin synthase

Genes in the diagram:
Gpam, Crls1

Metabolites:
Coenzyme A; Cytidine monophosphate; Cytidine triphosphate; Dihydroxyacetone phosphate; Eicosadienoyl-CoA; Glycerol 3-phosphate; Hydrogen Ion; LysoPA(22:5(4Z,7Z,10Z,13Z,16Z)/0:0); NAD; NADH; Osbondoyl-CoA; PA(22:5(4Z,7Z,10Z,13Z,16Z)/20:2(11Z,14Z)); PG(16:0/16:0); Phosphate; Pyrophosphate; Water

Reactions among these elements:
1. Dihydroxyacetone phosphate + NADH => Glycerol 3-phosphate + NAD; catalyst: Glycerol-3-phosphate dehydrogenase [NAD(+)], cytoplasmic (Gpd1)
2. Osbondoyl-CoA + Glycerol 3-phosphate => Coenzyme A + LysoPA(22:5(4Z,7Z,10Z,13Z,16Z)/0:0); catalyst: Glycerol-3-phosphate acyltransferase (Gpam)

References:
PMID 3027100, PMID 3755721, PMID 3015943, PMID 1721057, PMID 16682971, PMID 16141072